CP012831 (sDiegoMart/coralme): PHAs Metabolism
Organism: an organism or community that the file does not name
21 reactions and 1 gene.
The model file names no subsystems; reactions are grouped by the subsystem or pathway that their identifiers have in BiGG, VMH, KEGG or MetaCyc, so a group may be only a fragment of its pathway.

reaction | equation | compartment | EC | gene rule | PMID
3R  3 Hydroxyacyl CoANADP oxidoreductase | H+ + NADPH + 3-Oxodecanoyl-CoA ⇌ NADP+ + (R)-Hydroxydecanoyl-CoA | cytosol | 1.1.1.36, 1.1.1.100 | G_PA14_25660 | -
R  Hydroxyacyl CoANADP oxidoreductase | H+ + NADPH + 3-Oxododecanoyl-CoA ⇌ NADP+ + (R)-3-Hydroxydodecanoyl-CoA | cytosol | 1.1.1.100 | G_PA14_25660 | -
3R  3 Hydroxyacyl CoANADP oxidoreductase | H+ + NADPH + 3-Oxotetradecanoyl-CoA ⇌ NADP+ + (R)-3-hydroxytetradecanoyl-coa | cytosol | 1.1.1.36, 1.1.1.100 | G_PA14_25660 | -
3R  3 Hydroxyacyl CoANADP oxidoreductase | H+ + NADPH + 3-Oxohexanoyl-CoA ⇌ NADP+ + (R)-Hydroxyhexanoyl-CoA | cytosol | 1.1.1.36, 1.1.1.100 | G_PA14_25660 | -
3R  3 Hydroxyacyl CoANADP oxidoreductase | H+ + NADPH + 3-Oxooctanoyl-CoA ⇌ NADP+ + (R)-Hydroxyoctanoyl-CoA | cytosol | 1.1.1.36, 1.1.1.100 | G_PA14_25660 | -
3R  3 Hydroxyacyl CoANADP oxidoreductase | H+ + NADPH + 3 oxo 4Z decenoyl CoA ⇌ NADP+ + 3 Hydroxy 4Z decenoyl CoA | cytosol | 1.1.1.100 | G_PA14_25660 | -
R  Hydroxyacyl CoANADP oxidoreductase | H+ + NADPH + 3 oxo 5Z 8Z tetradec dienyl CoA ⇌ NADP+ + 3 hydroxy 5Z 8Z tetradecedienyl CoA | cytosol | 1.1.1.100 | G_PA14_25660 | -
R  Hydroxyacyl CoANADP oxidoreductase | H+ + NADPH + 3 Oxophenylheptanoyl CoA ⇌ NADP+ + 3 Hydroxyphenylheptanoyl CoA | cytosol | 1.1.1.100 | G_PA14_25660 | -
3R  3 Hydroxyacyl CoANADP oxidoreductase | H+ + NADPH + 3 oxoheptanoyl CoA ⇌ NADP+ + 3 Hydroxyheptanoyl CoA | cytosol | 1.1.1.100 | G_PA14_25660 | -
R  Hydroxyacyl CoANADP oxidoreductase | H+ + NADPH + 3 Oxophenyloctanoyl CoA ⇌ NADP+ + 3 Hydroxyphenyloctanoyl CoA | cytosol | 1.1.1.100 | G_PA14_25660 | -
R  Hydroxyacyl CoANADP oxidoreductase | H+ + NADPH + 3 oxo 5Z dodedecenyl CoA ⇌ NADP+ + (R)-Hydroxydodecanoyl-5-en-CoA | cytosol | 1.1.1.100 | G_PA14_25660 | -
R  Hydroxyacyl CoANADP oxidoreductase | H+ + NADPH + 3 Oxophenylnonanoyl CoA ⇌ NADP+ + 3 Hydroxyphenylnonanoyl CoA | cytosol | 1.1.1.100 | G_PA14_25660 | -
R  Hydroxyacyl CoANADP oxidoreductase | H+ + NADPH + 3 Oxophenylhexanoyl CoA ⇌ NADP+ + 3 Hydroxyphenylhexanoyl CoA | cytosol | 1.1.1.100 | G_PA14_25660 | -
R  Hydroxyacyl CoANADP oxidoreductase | H+ + NADPH + 3 oxo 6Z dodedecenyl CoA ⇌ NADP+ + 3 hydroxy 6Z dodedecenyl CoA | cytosol | 1.1.1.100 | G_PA14_25660 | -
3R  3 Hydroxyacyl CoANADP oxidoreductase | H+ + NADPH + 3 Oxononanoyl CoA ⇌ NADP+ + 3 Hydroxynonanoyl CoA | cytosol | 1.1.1.100 | G_PA14_25660 | -
R  Hydroxyacyl CoANADP oxidoreductase | H+ + NADPH + 3 Oxo 6 acetylthiohexanoyl CoA ⇌ NADP+ + 3 Hydroxy 6 acetylthiohexanoyl CoA | cytosol | 1.1.1.100 | G_PA14_25660 | -
R  Hydroxyacyl CoANADP oxidoreductase | H+ + NADPH + 3 oxo 5Z tetradecenyl CoA ⇌ NADP+ + 3 hydroxy 5Z tetradecenyl CoA | cytosol | 1.1.1.100 | G_PA14_25660 | -
R  Hydroxyacyl CoANADP oxidoreductase | H+ + NADPH + 3 oxo 7Z tetradecenyl CoA ⇌ NADP+ + (R)-3-hydroxy-cis-myristol-7-eoyl-CoA | cytosol | 1.1.1.100 | G_PA14_25660 | -
R  Hydroxyacyl CoANADP oxidoreductase | H+ + NADPH + 3 Oxophenylbutanoyl CoA ⇌ NADP+ + 3 Hydroxyphenylbutanoyl CoA | cytosol | 1.1.1.100 | G_PA14_25660 | -
R  Hydroxyacyl CoANADP oxidoreductase | H+ + NADPH + 3 Oxophenylpentanoyl CoA ⇌ NADP+ + 3 Hydroxyphenylpentanoyl CoA | cytosol | 1.1.1.100 | G_PA14_25660 | -
R  Hydroxyacyl CoANADP oxidoreductase | H+ + NADPH + 3 Oxophenyldecanoyl CoA ⇌ NADP+ + 3 Hydroxyphenyldecanoyl CoA | cytosol | 1.1.1.100 | G_PA14_25660 | -